# Cardiolipin Biosynthesis CL(20:2(11Z,14Z)/18:0/16:1(9Z)/18:4(6Z,9Z,12Z,15Z)) (SMP0693859)

Organism: Rattus norvegicus
Category: Metabolite Pathway / Metabolic
Propagated by homology from SMP0238184

## Description
Cardiolipin (CL) is an important component of the inner mitochondrial membrane where it constitutes about 20% of the total lipid composition. It is essential for the optimal function of numerous enzymes that are involved in mitochondrial energy metabolism (Wikipedia). Cardiolipin biosynthesis occurs mainly in the mitochondria, but there also exists an alternative synthesis route for CDP-diacylglycerol that takes place in the endoplasmic reticulum. This second route may supplement this pathway. All membrane-localized enzymes are coloured dark green in the image. First, dihydroxyacetone phosphate (or glycerone phosphate) from glycolysis is used by the cytosolic enzyme glycerol-3-phosphate dehydrogenase [NAD(+)] to synthesize sn-glycerol 3-phosphate. Second, the mitochondrial outer membrane enzyme glycerol-3-phosphate acyltransferase esterifies an acyl-group to the sn-1 position of sn-glycerol 3-phosphate to form 1-acyl-sn-glycerol 3-phosphate (lysophosphatidic acid or LPA). Third, the enzyme 1-acyl-sn-glycerol-3-phosphate acyltransferase converts LPA into phosphatidic acid (PA or 1,2-diacyl-sn-glycerol 3-phosphate) by esterifying an acyl-group to the sn-2 position of the glycerol backbone. PA is then transferred to the inner mitochondrial membrane to continue cardiolipin synthesis. Fourth, magnesium-dependent phosphatidate cytidylyltransferase catalyzes the conversion of PA into CDP-diacylglycerol. Fifth, CDP-diacylglycerol--glycerol-3-phosphate 3-phosphatidyltransferase synthesizes phosphatidylglycerophosphate (PGP). Sixth, phosphatidylglycerophosphatase and protein-tyrosine phosphatase dephosphorylates PGP to form phosphatidylglycerol (PG). Last, cardiolipin synthase catalyzes the synthesis of cardiolipin by transferring a phosphatidyl group from a second CDP-diacylglycerol to PG. It requires a divalent metal cation cofactor.

## References
PMID 15057822, PMID 22673903, PMID 15489334, PMID 15632090